A KEGG organism pathway
Organism: Listeria monocytogenes SLCC2372 (serotype 1/2c) (Prokaryotes > Bacteria > Bacilli > Listeria) (part 3 of 6)
Derived from the reference map by orthology, which does not show that the pathway is active here.

Reaction sequence 33
2) Geranyl diphosphate + Isopentenyl diphosphate <=> trans,trans-Farnesyl diphosphate. Geranyl diphosphate + Isopentenyl diphosphate <=> Diphosphate + trans,trans-Farnesyl diphosphate (R02003, EC 2.5.1.10). Catalysed by geranylgeranyl diphosphate synthase, type II: LMOSLCC2372_1424.
3) trans,trans-Farnesyl diphosphate + Isopentenyl diphosphate <=> Geranylgeranyl diphosphate. trans,trans-Farnesyl diphosphate + Isopentenyl diphosphate <=> Diphosphate + Geranylgeranyl diphosphate (R02061, EC 2.5.1.29). Catalysed by geranylgeranyl diphosphate synthase, type II: LMOSLCC2372_1424.

Reaction sequence 34
1) L-Glutamate <=> L-Glutamyl 5-phosphate. ATP + L-Glutamate <=> ADP + L-Glutamyl 5-phosphate (R00239, EC 2.7.2.11). Catalysed by glutamate 5-kinase: proB (LMOSLCC2372_1321).
2) L-Glutamyl 5-phosphate <=> L-Glutamate 5-semialdehyde. L-Glutamate 5-semialdehyde + Orthophosphate + NADP+ <=> L-Glutamyl 5-phosphate + NADPH + H+ (R03313, EC 1.2.1.41). Catalysed by glutamate-5-semialdehyde dehydrogenase: proA (LMOSLCC2372_1320).
3) L-Glutamate 5-semialdehyde <=> (S)-1-Pyrroline-5-carboxylate. L-Glutamate 5-semialdehyde <=> (S)-1-Pyrroline-5-carboxylate + H2O (R03314). Non-enzymatic.
4) (S)-1-Pyrroline-5-carboxylate <=> L-Proline. L-Proline + NADP+ <=> (S)-1-Pyrroline-5-carboxylate + NADPH + H+ (R01251, EC 1.5.1.2). Catalysed by pyrroline-5-carboxylate reductase: proC (LMOSLCC2372_0400), proG (LMOSLCC2372_1448).

Reaction sequence 35
1) alpha-D-Glucose <=> alpha-D-Glucose 6-phosphate. Reaction R01786 (glcK), as in step 1 of reaction sequence 6.
2) alpha-D-Glucose 6-phosphate <=> D-Glucose 1-phosphate. D-Glucose 1-phosphate <=> alpha-D-Glucose 6-phosphate (R00959, EC 5.4.2.2). Catalysed by phosphoglucomutase: LMOSLCC2372_2537.
3) D-Glucose 1-phosphate <=> UDP-glucose. UTP + D-Glucose 1-phosphate <=> Diphosphate + UDP-glucose (R00289, EC 2.7.7.9). Catalysed by UTP--glucose-1-phosphate uridylyltransferase: galU (LMOSLCC2372_1092).

Reaction sequence 36
1) Carbamoyl phosphate + L-Ornithine <=> L-Citrulline. Carbamoyl phosphate + L-Ornithine <=> Orthophosphate + L-Citrulline (R01398, EC 2.1.3.3). Catalysed by ornithine carbamoyltransferase: argF (LMOSLCC2372_1652).
2) L-Citrulline + L-Aspartate <=> N-(L-Arginino)succinate. ATP + L-Citrulline + L-Aspartate <=> AMP + Diphosphate + N-(L-Arginino)succinate (R01954, EC 6.3.4.5). Catalysed by argininosuccinate synthase: argG (LMOSLCC2372_2157).
3) N-(L-Arginino)succinate <=> L-Arginine + Fumarate. N-(L-Arginino)succinate <=> Fumarate + L-Arginine (R01086, EC 4.3.2.1). Catalysed by argininosuccinate lyase: argH (LMOSLCC2372_2158).

Reaction sequence 37
1) L-Serine <=> O-Acetyl-L-serine. L-Serine + Acetyl-CoA <=> O-Acetyl-L-serine + CoA (R00586, EC 2.3.1.30). Catalysed by serine O-acetyltransferase: cysE (LMOSLCC2372_0240).
2) O-Acetyl-L-serine + Hydrogen sulfide <=> L-Cysteine. O-Acetyl-L-serine + Hydrogen sulfide <=> L-Cysteine + Acetate (R00897, EC 2.5.1.47). Catalysed by cysteine synthase: cysK (LMOSLCC2372_0224).

Reaction sequence 38
1) Acetyl-CoA <=> Acetyl phosphate. Acetyl-CoA + Orthophosphate <=> CoA + Acetyl phosphate (R00230, EC 2.3.1.8). Catalysed by phosphate acetyltransferase: pta (LMOSLCC2372_2170).
2) Acetyl phosphate <=> Acetate. ATP + Acetate <=> ADP + Acetyl phosphate (R00315, EC 2.7.2.1). Catalysed by acetate kinase: ackA-1 (LMOSLCC2372_1163), ackA-2 (LMOSLCC2372_1645).

Reaction sequence 39 (genes listed for only part of it)
1) Uroporphyrinogen III <=> Precorrin 2. 2 S-Adenosyl-L-methionine + Uroporphyrinogen III <=> 2 S-Adenosyl-L-homocysteine + Precorrin 2 (R03194, EC 2.1.1.107). Catalysed by uroporphyrinogen III methyltransferase / synthase: cobA.
2) Precorrin 2 <=> Sirohydrochlorin. Precorrin 2 + NAD+ <=> Sirohydrochlorin + NADH + H+ (R03947, EC 1.3.1.76). Catalysed by precorrin-2 dehydrogenase: LMOSLCC2372_1136.
3) Sirohydrochlorin <=> Cobalt-sirohydrochlorin. Sirohydrochlorin + Cobalt ion <=> Cobalt-sirohydrochlorin + 2 H+ (R05807, EC 4.99.1.3). Catalysed by sirohydrochlorin cobaltochelatase: cbiK (LMOSLCC2372_1198).
4) Cobalt-sirohydrochlorin <=> Cobalt-factor III. Cobalt-sirohydrochlorin + S-Adenosyl-L-methionine <=> Cobalt-factor III + S-Adenosyl-L-homocysteine (R05808, EC 2.1.1.151). Catalysed by precorrin-2/cobalt-factor-2 C20-methyltransferase: cbiL (LMOSLCC2372_1199).
5) Cobalt-factor III <=> Cobalt-precorrin 4. S-Adenosyl-L-methionine + Cobalt-factor III + Reduced acceptor <=> S-Adenosyl-L-homocysteine + Cobalt-precorrin 4 + Acceptor (R11580, EC 2.1.1.272). Catalysed by precorrin-3B C17-methyltransferase / cobalt-factor III methyltransferase: cbiH (LMOSLCC2372_1195).
6) Cobalt-precorrin 4 <=> Cobalt-precorrin 5A. Cobalt-precorrin 4 + S-Adenosyl-L-methionine <=> Cobalt-precorrin 5A + S-Adenosyl-L-homocysteine (R05810, EC 2.1.1.271). Catalysed by precorrin-4/cobalt-precorrin-4 C11-methyltransferase: cbiF (LMOSLCC2372_1194).
7) Cobalt-precorrin 5A <=> Cobalt-precorrin 5B. Reaction R07772. No gene is listed for this step.
8) Cobalt-precorrin 5B <=> Cobalt-precorrin 6. Cobalt-precorrin 5B + S-Adenosyl-L-methionine <=> Cobalt-precorrin 6 + S-Adenosyl-L-homocysteine (R07773, EC 2.1.1.195). Catalysed by cobalt-precorrin-5B (C1)-methyltransferase: cbiD (LMOSLCC2372_1191).
9) Cobalt-precorrin 6 <=> Cobalt-dihydro-precorrin 6. Cobalt-precorrin 6 + NADH + H+ <=> Cobalt-dihydro-precorrin 6 + NAD+ (R05812, EC 1.3.1.106). Catalysed by precorrin-6A/cobalt-precorrin-6A reductase: cbiJ (LMOSLCC2372_1196).
10) Cobalt-dihydro-precorrin 6 <=> Cobalt-precorrin 7. Cobalt-dihydro-precorrin 6 + S-Adenosyl-L-methionine <=> Cobalt-precorrin 7 + S-Adenosyl-L-homocysteine + CO2 (R07774, EC 2.1.1.196). Catalysed by cobalt-precorrin-6B (C15)-methyltransferase: cbiT (LMOSLCC2372_1193).
11) Cobalt-precorrin 7 <=> Cobalt-precorrin 8. Cobalt-precorrin 7 + S-Adenosyl-L-methionine <=> Cobalt-precorrin 8 + S-Adenosyl-L-homocysteine (R07775, EC 2.1.1.289). Catalysed by cobalt-precorrin-7 (C5)-methyltransferase: cbiE (LMOSLCC2372_1192).
12) Cobalt-precorrin 8 <=> Cobyrinate (R05814, EC 5.4.99.60). Catalysed by precorrin-8X/cobalt-precorrin-8 methylmutase: cobH (LMOSLCC2372_1190).
13) Cobyrinate <=> Cob(II)yrinate a,c diamide. Cobyrinate + 2 L-Glutamine + 2 ATP + 2 H2O <=> Cob(II)yrinate a,c diamide + 2 L-Glutamate + 2 ADP + 2 Orthophosphate (R05815, EC 6.3.5.11). Catalysed by cobyrinic acid a,c-diamide synthase: cobB (LMOSLCC2372_1188).

Reaction sequence 40 (genes listed for only part of it)
1) GTP <=> Formamidopyrimidine nucleoside triphosphate. GTP + H2O <=> Formamidopyrimidine nucleoside triphosphate (R00428, EC 3.5.4.16). Catalysed by GTP cyclohydrolase IA: folE (LMOSLCC2372_1999).
2) Formamidopyrimidine nucleoside triphosphate <=> 2,5-Diaminopyrimidine nucleoside triphosphate. Formamidopyrimidine nucleoside triphosphate + H2O <=> 2,5-Diaminopyrimidine nucleoside triphosphate + Formate (R05046, EC 3.5.4.16). Catalysed by GTP cyclohydrolase IA: folE.
3) 2,5-Diaminopyrimidine nucleoside triphosphate <=> 2,5-Diamino-6-(5'-triphosphoryl-3',4'-trihydroxy-2'-oxopentyl)-amino-4-oxopyrimidine (R05048, EC 3.5.4.16). Catalysed by GTP cyclohydrolase IA: folE.
4) 2,5-Diamino-6-(5'-triphosphoryl-3',4'-trihydroxy-2'-oxopentyl)-amino-4-oxopyrimidine <=> 7,8-Dihydroneopterin 3'-triphosphate. 7,8-Dihydroneopterin 3'-triphosphate + H2O <=> 2,5-Diamino-6-(5'-triphosphoryl-3',4'-trihydroxy-2'-oxopentyl)-amino-4-oxopyrimidine (R04639, EC 3.5.4.16). Catalysed by GTP cyclohydrolase IA: folE.
5) 7,8-Dihydroneopterin 3'-triphosphate <=> Dihydroneopterin phosphate. Reaction R04638. No gene is listed for this step.
6) Dihydroneopterin phosphate <=> 7,8-Dihydroneopterin. Reaction R04621. No gene is listed for this step.
7) 7,8-Dihydroneopterin <=> 6-(Hydroxymethyl)-7,8-dihydropterin. 7,8-Dihydroneopterin <=> Glycolaldehyde + 6-(Hydroxymethyl)-7,8-dihydropterin (R03504, EC 4.1.2.25). Catalysed by 7,8-dihydroneopterin aldolase/epimerase/oxygenase: folB (LMOSLCC2372_0227).
8) 6-(Hydroxymethyl)-7,8-dihydropterin <=> 6-Hydroxymethyl-7,8-dihydropterin diphosphate. ATP + 6-(Hydroxymethyl)-7,8-dihydropterin <=> AMP + 6-Hydroxymethyl-7,8-dihydropterin diphosphate (R03503, EC 2.7.6.3). Catalysed by 2-amino-4-hydroxy-6-hydroxymethyldihydropteridine diphosphokinase: folK (LMOSLCC2372_0228).
9) From the product of step 7: 6-(Hydroxymethyl)-7,8-dihydropterin <=> Dihydropteroate. 6-(Hydroxymethyl)-7,8-dihydropterin + 4-Aminobenzoate <=> Dihydropteroate + H2O (R03066, EC 2.5.1.15). Catalysed by dihydropteroate synthase: folP (LMOSLCC2372_0226).
10) From the product of step 8: 6-Hydroxymethyl-7,8-dihydropterin diphosphate <=> Dihydropteroate. 6-Hydroxymethyl-7,8-dihydropterin diphosphate + 4-Aminobenzoate <=> Diphosphate + Dihydropteroate (R03067, EC 2.5.1.15). Catalysed by dihydropteroate synthase: folP.
11) Dihydropteroate <=> Dihydrofolate. ATP + Dihydropteroate + L-Glutamate <=> ADP + Orthophosphate + Dihydrofolate (R02237, EC 6.3.2.12, 6.3.2.17). Catalysed by dihydrofolate synthase / folylpolyglutamate synthase: folC (LMOSLCC2372_1614).
12) Dihydrofolate <=> Tetrahydrofolate. Tetrahydrofolate + NAD+ <=> Dihydrofolate + NADH + H+ (R00936, EC 1.5.1.3). Catalysed by dihydrofolate reductase: folA (LMOSLCC2372_1940). Alternatively: Tetrahydrofolate + NADP+ <=> Dihydrofolate + NADPH + H+ (R00939, EC 1.5.1.3). Catalysed by dihydrofolate reductase: folA.

Reaction sequence 41 (genes listed for only part of it)
1) CO2 + D-Ribulose 1,5-bisphosphate <=> 3-Phospho-D-glycerate. Reaction R00024. No gene is listed for this step.
2) 3-Phospho-D-glycerate <=> 3-Phospho-D-glyceroyl phosphate. Reaction R01512 (pgk), as in step 7 of reaction sequence 6.
3) 3-Phospho-D-glyceroyl phosphate <=> D-Glyceraldehyde 3-phosphate. Reaction R01061 (gap), as in step 6 of reaction sequence 6.
4) D-Glyceraldehyde 3-phosphate <=> Glycerone phosphate. Reaction R01015 (tpiA-1, tpi), as in step 5 of reaction sequence 6.
5) D-Glyceraldehyde 3-phosphate + Glycerone phosphate <=> D-Fructose 1,6-bisphosphate. Reaction R01068 (LMOSLCC2372_0361, LMOSLCC2372_2201, LMOSLCC2372_2202), as in step 4 of reaction sequence 6.
6) D-Fructose 1,6-bisphosphate <=> D-Fructose 6-phosphate. D-Fructose 1,6-bisphosphate + H2O <=> D-Fructose 6-phosphate + Orthophosphate (R00762, EC 3.1.3.11). Catalysed by fructose-1,6-bisphosphatase III: fbp (LMOSLCC2372_0840).
7) D-Fructose 6-phosphate + D-Glyceraldehyde 3-phosphate <=> D-Erythrose 4-phosphate + D-Xylulose 5-phosphate. Reaction R01067 (tkt-1, LMOSLCC2372_1046, LMOSLCC2372_1047, tkt-2, tkt-3), as in step 8 of reaction sequence 2.
8) D-Erythrose 4-phosphate + Glycerone phosphate <=> Sedoheptulose 1,7-bisphosphate. Sedoheptulose 1,7-bisphosphate <=> Glycerone phosphate + D-Erythrose 4-phosphate (R01829, EC 4.1.2.13). Catalysed by fructose-bisphosphate aldolase, class II: LMOSLCC2372_0361, LMOSLCC2372_2201, LMOSLCC2372_2202.
9) From the product of step 7: D-Erythrose 4-phosphate + D-Fructose 6-phosphate <=> Sedoheptulose 7-phosphate + D-Glyceraldehyde 3-phosphate. Reaction R08575 (talC-1, talC-2), as in step 7 of reaction sequence 2.
10) From the product of step 8: Sedoheptulose 1,7-bisphosphate <=> Sedoheptulose 7-phosphate. Reaction R01845. No gene is listed for this step.
11) Sedoheptulose 7-phosphate + D-Glyceraldehyde 3-phosphate <=> D-Ribose 5-phosphate + D-Xylulose 5-phosphate. Reaction R01641 (tkt-1, LMOSLCC2372_1046, LMOSLCC2372_1047, tkt-2, tkt-3), as in step 6 of reaction sequence 2.
12) D-Ribose 5-phosphate <=> D-Ribulose 5-phosphate. Reaction R01056 (rpiA, rpiB-1, rpiB-2, rpiB, rpiB-3, rpiB-4), as in step 5 of reaction sequence 2.
13) From the product of step 11: D-Xylulose 5-phosphate <=> D-Ribulose 5-phosphate. Reaction R01529 (LMOSLCC2372_0507, rpe-1, LMOSLCC2372_0746, rpe-2, rpe-3, LMOSLCC2372_2727), as in step 4 of reaction sequence 2.
14) D-Ribulose 5-phosphate <=> D-Ribulose 1,5-bisphosphate. Reaction R01523. No gene is listed for this step.

Reaction sequence 42
1) L-Glutamate <=> L-Glutamyl-tRNA(Glu). tRNA(Glu) + L-Glutamate + ATP <=> L-Glutamyl-tRNA(Glu) + Diphosphate + AMP (R05578, EC 6.1.1.24). Catalysed by nondiscriminating glutamyl-tRNA synthetase: gltX (LMOSLCC2372_0239).
2) L-Glutamyl-tRNA(Glu) <=> (S)-4-Amino-5-oxopentanoate. Reaction R04109 (hemA), as in step 1 of reaction sequence 11.
3) (S)-4-Amino-5-oxopentanoate <=> 5-Aminolevulinate. Reaction R02272 (hemL, gsaB), as in step 2 of reaction sequence 11.
4) 5-Aminolevulinate <=> Porphobilinogen. Reaction R00036 (hemB), as in step 3 of reaction sequence 11.
5) Porphobilinogen <=> Hydroxymethylbilane. Reaction R00084 (hemC), as in step 4 of reaction sequence 11.
6) Hydroxymethylbilane <=> Uroporphyrinogen III. Reaction R03165 (hemD, cobA), as in step 5 of reaction sequence 11.
7) Uroporphyrinogen III <=> Coproporphyrinogen III. Reaction R03197 (hemE), as in step 6 of reaction sequence 11.
8) Coproporphyrinogen III <=> Protoporphyrinogen IX. Coproporphyrinogen III + 2 S-Adenosyl-L-methionine <=> Protoporphyrinogen IX + 2 CO2 + 2 L-Methionine + 2 5'-Deoxyadenosine (R06895, EC 1.3.98.3). Catalysed by oxygen-independent coproporphyrinogen III oxidase: hemN (LMOSLCC2372_1538).
9) Protoporphyrinogen IX <=> Protoporphyrin. Protoporphyrinogen IX + 3 Oxygen <=> Protoporphyrin + 3 Hydrogen peroxide (R03222, EC 1.3.3.4). Catalysed by protoporphyrinogen/coproporphyrinogen III oxidase: hemG.
10) Protoporphyrin <=> Heme. Protoporphyrin + Fe2+ <=> Heme + 2 H+ (R00310, EC 4.98.1.1). Catalysed by protoporphyrin/coproporphyrin ferrochelatase: hemH.

Reaction sequence 43 (genes listed for only part of it)
1) L-Aspartate <=> 4-Phospho-L-aspartate. Reaction R00480 (LMOSLCC2372_1231, dapG, LMOSLCC2372_2437), as in step 1 of reaction sequence 7.
2) 4-Phospho-L-aspartate <=> L-Aspartate 4-semialdehyde. Reaction R02291 (asd), as in step 2 of reaction sequence 7.
3) L-Aspartate 4-semialdehyde <=> (2S,4S)-4-Hydroxy-2,3,4,5-tetrahydrodipicolinate. Reaction R10147 (dapA), as in step 3 of reaction sequence 7.
4) (2S,4S)-4-Hydroxy-2,3,4,5-tetrahydrodipicolinate <=> 2,3,4,5-Tetrahydrodipicolinate. Reaction R04198 (dapB), as in step 4 of reaction sequence 7. Alternatively: Reaction R04199 (dapB), as in step 4 of reaction sequence 7.
5) 2,3,4,5-Tetrahydrodipicolinate <=> N-Succinyl-2-L-amino-6-oxoheptanedioate. Reaction R04365. No gene is listed for this step.
6) N-Succinyl-2-L-amino-6-oxoheptanedioate <=> N-Succinyl-LL-2,6-diaminoheptanedioate. N-Succinyl-LL-2,6-diaminoheptanedioate + 2-Oxoglutarate <=> N-Succinyl-2-L-amino-6-oxoheptanedioate + L-Glutamate (R04475, EC 2.6.1.17). Catalysed by acetylornithine/N-succinyldiaminopimelate aminotransferase: argD.
7) N-Succinyl-LL-2,6-diaminoheptanedioate <=> LL-2,6-Diaminoheptanedioate. N-Succinyl-LL-2,6-diaminoheptanedioate + H2O <=> Succinate + LL-2,6-Diaminoheptanedioate (R02734, EC 3.5.1.18). Catalysed by succinyl-diaminopimelate desuccinylase: dapE (LMOSLCC2372_0266), pepV (LMOSLCC2372_1685).
8) LL-2,6-Diaminoheptanedioate <=> meso-2,6-Diaminoheptanedioate. Reaction R02735 (dapF), as in step 8 of reaction sequence 7.
9) meso-2,6-Diaminoheptanedioate <=> L-Lysine. Reaction R00451 (lysA), as in step 9 of reaction sequence 7.

Reaction sequence 44 (genes listed for only part of it)
1) Cob(II)yrinate a,c diamide <=> Adenosyl cobyrinate a,c diamide. 2 ATP + 2 Cob(II)yrinate a,c diamide + [Reduced NADPH---hemoprotein reductase] <=> 2 Triphosphate + 2 Adenosyl cobyrinate a,c diamide + [Oxidized NADPH---hemoprotein reductase] (R12184, EC 2.5.1.17). Catalysed by cob(I)alamin adenosyltransferase: LMOSLCC2372_1205.
2) Adenosyl cobyrinate a,c diamide <=> Adenosyl cobyrinate hexaamide. Adenosyl cobyrinate a,c diamide + 4 L-Glutamine + 4 ATP + 4 H2O <=> Adenosyl cobyrinate hexaamide + 4 L-Glutamate + 4 Orthophosphate + 4 ADP (R05225, EC 6.3.5.10). Catalysed by adenosylcobyric acid synthase: cobQ (LMOSLCC2372_1204).
3) Adenosyl cobyrinate hexaamide <=> Adenosyl cobinamide. ATP + Adenosyl cobyrinate hexaamide + (R)-1-Aminopropan-2-ol <=> ADP + Orthophosphate + Adenosyl cobinamide (R07302, EC 6.3.1.10). Catalysed by adenosylcobinamide-phosphate synthase: cobD (LMOSLCC2372_1189).
4) Adenosyl cobinamide <=> Adenosyl cobinamide phosphate. Adenosyl cobinamide + ATP <=> Adenosyl cobinamide phosphate + ADP (R05221, EC 2.7.1.156). Catalysed by adenosylcobinamide kinase / adenosylcobinamide-phosphate guanylyltransferase: cobU (LMOSLCC2372_1142). Alternatively: Adenosyl cobinamide + GTP <=> Adenosyl cobinamide phosphate + GDP (R06558, EC 2.7.1.156). Catalysed by adenosylcobinamide kinase / adenosylcobinamide-phosphate guanylyltransferase: cobU.
* Alternative to steps 3-4: Adenosyl cobyrinate hexaamide <=> Adenosyl cobinamide phosphate. Adenosyl cobyrinate hexaamide + D-1-Aminopropan-2-ol O-phosphate + ATP <=> Adenosyl cobinamide phosphate + ADP + Orthophosphate (R06529, EC 6.3.1.10). Catalysed by adenosylcobinamide-phosphate synthase: cobD.
5) Adenosyl cobinamide phosphate <=> Adenosine-GDP-cobinamide. Adenosyl cobinamide phosphate + GTP <=> Adenosine-GDP-cobinamide + Diphosphate (R05222, EC 2.7.7.62). Catalysed by adenosylcobinamide kinase / adenosylcobinamide-phosphate guanylyltransferase: cobU.
6) New starting compound: Dimethylbenzimidazole <=> N1-(5-Phospho-alpha-D-ribosyl)-5,6-dimethylbenzimidazole. Reaction R04148. No gene is listed for this step.
7) N1-(5-Phospho-alpha-D-ribosyl)-5,6-dimethylbenzimidazole <=> alpha-Ribazole. N1-(5-Phospho-alpha-D-ribosyl)-5,6-dimethylbenzimidazole + H2O <=> alpha-Ribazole + Orthophosphate (R04594, EC 3.1.3.73). Catalysed by alpha-ribazole phosphatase: cobC (LMOSLCC2372_1144).
8) Adenosine-GDP-cobinamide + alpha-Ribazole <=> Cobamide coenzyme. Cobamide coenzyme + GMP <=> Adenosine-GDP-cobinamide + alpha-Ribazole (R05223, EC 2.7.8.26). Catalysed by adenosylcobinamide-GDP ribazoletransferase: cobS (LMOSLCC2372_1143).

Reaction sequence 45 (genes listed for only part of it)
1) Acetyl-CoA <=> Pyruvate. Reaction R01196 (LMOSLCC2372_0839), as in the alternative to steps 1-3 of reaction sequence 30. Alternatively: Reaction R10866 (LMOSLCC2372_0839), as in the alternative to steps 1-3 of reaction sequence 30.
2) Pyruvate <=> Phosphoenolpyruvate. ATP + Pyruvate + Orthophosphate <=> AMP + Phosphoenolpyruvate + Diphosphate (R00206, EC 2.7.9.1). Catalysed by pyruvate, orthophosphate dikinase: ppdK (LMOSLCC2372_1933).
3) Phosphoenolpyruvate <=> Oxaloacetate. Reaction R00345. No gene is listed for this step.
* Alternative to steps 2-3: Pyruvate <=> Oxaloacetate. ATP + Pyruvate + HCO3- <=> ADP + Orthophosphate + Oxaloacetate (R00344, EC 6.4.1.1). Catalysed by pyruvate carboxylase: pycA (LMOSLCC2372_1086).
4) Oxaloacetate <=> (S)-Malate. Reaction R00342. No gene is listed for this step.
5) (S)-Malate <=> Fumarate. (S)-Malate <=> Fumarate + H2O (R01082, EC 4.2.1.2). Catalysed by fumarate hydratase, class II: fumC (LMOSLCC2372_2293).
6) Fumarate <=> Succinate. Reaction R02164 or R00402. No gene is listed for this step.
7) Succinate <=> Succinyl-CoA. Reaction R00405. No gene is listed for this step.
8) Succinyl-CoA <=> 2-Oxoglutarate. Reaction R01197. No gene is listed for this step.
9) 2-Oxoglutarate <=> Isocitrate. Reaction R00267 (citC), as in step 3 of reaction sequence 14.
10) Isocitrate <=> cis-Aconitate. Reaction R01900 (acnA), as in step 2 of reaction sequence 14.
11) cis-Aconitate <=> Citrate. Reaction R01325 (acnA), as in step 2 of reaction sequence 14.
12) Citrate <=> (3S)-Citryl-CoA. Reaction R01322. No gene is listed for this step.
13) (3S)-Citryl-CoA <=> Oxaloacetate + Acetyl-CoA. Reaction R00354. No gene is listed for this step.

Reaction sequence 46 (genes listed for only part of it)
1) Malonyl-[acyl-carrier protein] <=> Malonyl-[acp] methyl ester. Reaction R09543. No gene is listed for this step.
2) Malonyl-[acp] methyl ester <=> 3-Ketoglutaryl-[acp] methyl ester. Malonyl-[acp] methyl ester + Malonyl-[acyl-carrier protein] <=> 3-Ketoglutaryl-[acp] methyl ester + CO2 + Acyl-carrier protein (R10115, EC 2.3.1.179). Catalysed by 3-oxoacyl-[acyl-carrier-protein] synthase II: fabF.
3) 3-Ketoglutaryl-[acp] methyl ester <=> 3-Hydroxyglutaryl-[acp] methyl ester. 3-Ketoglutaryl-[acp] methyl ester + NADPH + H+ <=> 3-Hydroxyglutaryl-[acp] methyl ester + NADP+ (R10116, EC 1.1.1.100). Catalysed by 3-oxoacyl-[acyl-carrier protein] reductase: LMOSLCC2372_1455, fabG, LMOSLCC2372_2895.
4) 3-Hydroxyglutaryl-[acp] methyl ester <=> Enoylglutaryl-[acp] methyl ester. 3-Hydroxyglutaryl-[acp] methyl ester <=> Enoylglutaryl-[acp] methyl ester + H2O (R10117, EC 4.2.1.59). Catalysed by 3-hydroxyacyl-[acyl-carrier-protein] dehydratase: fabZ.
5) Enoylglutaryl-[acp] methyl ester <=> Glutaryl-[acp] methyl ester. Enoylglutaryl-[acp] methyl ester + NADPH + H+ <=> Glutaryl-[acp] methyl ester + NADP+ (R10118, EC 1.3.1.10). Catalysed by enoyl-[acyl-carrier protein] reductase I: fabI.
6) Glutaryl-[acp] methyl ester <=> 3-Ketopimeloyl-[acp] methyl ester. Glutaryl-[acp] methyl ester + Malonyl-[acyl-carrier protein] <=> 3-Ketopimeloyl-[acp] methyl ester + CO2 + Acyl-carrier protein (R10119, EC 2.3.1.179). Catalysed by 3-oxoacyl-[acyl-carrier-protein] synthase II: fabF.
7) 3-Ketopimeloyl-[acp] methyl ester <=> 3-Hydroxypimeloyl-[acp] methyl ester. 3-Ketopimeloyl-[acp] methyl ester + NADPH + H+ <=> 3-Hydroxypimeloyl-[acp] methyl ester + NADP+ (R10120, EC 1.1.1.100). Catalysed by 3-oxoacyl-[acyl-carrier protein] reductase: LMOSLCC2372_1455, fabG, LMOSLCC2372_2895.
8) 3-Hydroxypimeloyl-[acp] methyl ester <=> Enoylpimeloyl-[acp] methyl ester. 3-Hydroxypimeloyl-[acp] methyl ester <=> Enoylpimeloyl-[acp] methyl ester + H2O (R10121, EC 4.2.1.59). Catalysed by 3-hydroxyacyl-[acyl-carrier-protein] dehydratase: fabZ.
9) Enoylpimeloyl-[acp] methyl ester <=> Pimeloyl-[acyl-carrier protein] methyl ester. Enoylpimeloyl-[acp] methyl ester + NADPH + H+ <=> Pimeloyl-[acyl-carrier protein] methyl ester + NADP+ (R10122, EC 1.3.1.10). Catalysed by enoyl-[acyl-carrier protein] reductase I: fabI.
10) Pimeloyl-[acyl-carrier protein] methyl ester <=> Pimeloyl-[acyl-carrier protein]. Reaction R09725. No gene is listed for this step.

Reaction sequence 47 (genes listed for only part of it)
1) Uroporphyrinogen III <=> Precorrin 2. Reaction R03194 (cobA), as in step 1 of reaction sequence 39.
2) Precorrin 2 <=> Precorrin 3A. S-Adenosyl-L-methionine + Precorrin 2 <=> S-Adenosyl-L-homocysteine + Precorrin 3A + H+ (R03948, EC 2.1.1.130). Catalysed by precorrin-2/cobalt-factor-2 C20-methyltransferase: cbiL.
3) Precorrin 3A <=> Precorrin 3B. Reaction R05217. No gene is listed for this step.
4) Precorrin 3B <=> Precorrin 4. S-Adenosyl-L-methionine + Precorrin 3B <=> S-Adenosyl-L-homocysteine + Precorrin 4 (R05180, EC 2.1.1.131). Catalysed by precorrin-3B C17-methyltransferase / cobalt-factor III methyltransferase: cbiH.
5) Precorrin 4 <=> Precorrin 5. S-Adenosyl-L-methionine + Precorrin 4 <=> S-Adenosyl-L-homocysteine + Precorrin 5 (R05181, EC 2.1.1.133). Catalysed by precorrin-4/cobalt-precorrin-4 C11-methyltransferase: cbiF.
6) Precorrin 5 <=> Precorrin 6X. Reaction R05219. No gene is listed for this step.
7) Precorrin 6X <=> Precorrin 6Y. Precorrin 6Y + NADP+ <=> Precorrin 6X + NADPH + H+ (R05150, EC 1.3.1.54). Catalysed by precorrin-6A/cobalt-precorrin-6A reductase: cbiJ.
8) Precorrin 6Y <=> Precorrin 8X. Reaction R05149. No gene is listed for this step.
9) Precorrin 8X <=> Hydrogenobyrinate (R05177, EC 5.4.99.61). Catalysed by precorrin-8X/cobalt-precorrin-8 methylmutase: cobH.
10) Hydrogenobyrinate <=> Hydrogenobyrinate a,c diamide. Hydrogenobyrinate + 2 L-Glutamine + 2 ATP + 2 H2O <=> Hydrogenobyrinate a,c diamide + 2 Orthophosphate + 2 L-Glutamate + 2 ADP (R05224, EC 6.3.5.9). Catalysed by cobyrinic acid a,c-diamide synthase: cobB.
11) Hydrogenobyrinate a,c diamide <=> Cob(II)yrinate a,c diamide. Reaction R05227. No gene is listed for this step.

Reaction sequence 48
1) L-Glutamine <=> Carbamoyl phosphate. 2 ATP + L-Glutamine + HCO3- + H2O <=> 2 ADP + Orthophosphate + L-Glutamate + Carbamoyl phosphate (R00575, EC 6.3.5.5). Catalysed by carbamoyl-phosphate synthase large subunit: carB (LMOSLCC2372_1901); carbamoyl-phosphate synthase small subunit: carA (LMOSLCC2372_1902).
2) Carbamoyl phosphate <=> N-Carbamoyl-L-aspartate. Carbamoyl phosphate + L-Aspartate <=> Orthophosphate + N-Carbamoyl-L-aspartate (R01397, EC 2.1.3.2). Catalysed by aspartate carbamoyltransferase catalytic subunit: pyrB (LMOSLCC2372_1904).
3) N-Carbamoyl-L-aspartate <=> (S)-Dihydroorotate. (S)-Dihydroorotate + H2O <=> N-Carbamoyl-L-aspartate (R01993, EC 3.5.2.3). Catalysed by dihydroorotase: pyrC (LMOSLCC2372_1903).
4) (S)-Dihydroorotate <=> Orotate. (S)-Dihydroorotate + NAD+ <=> Orotate + H+ + NADH (R01869, EC 1.3.1.14). Catalysed by dihydroorotate dehydrogenase electron transfer subunit: pyrDII (LMOSLCC2372_1900); dihydroorotate dehydrogenase (NAD+) catalytic subunit: pyrD (LMOSLCC2372_1899).
5) Orotate + 5-Phospho-alpha-D-ribose 1-diphosphate <=> Orotidine 5'-phosphate. Orotidine 5'-phosphate + Diphosphate <=> Orotate + 5-Phospho-alpha-D-ribose 1-diphosphate (R01870, EC 2.4.2.10). Catalysed by orotate phosphoribosyltransferase: pyrE (LMOSLCC2372_1897).
6) Orotidine 5'-phosphate <=> UMP. Orotidine 5'-phosphate <=> UMP + CO2 (R00965, EC 4.1.1.23). Catalysed by orotidine-5'-phosphate decarboxylase: pyrF (LMOSLCC2372_1898).

Reaction sequence 49 (genes listed for only part of it)
1) Acetyl-CoA <=> Acetoacetyl-CoA. 2 Acetyl-CoA <=> CoA + Acetoacetyl-CoA (R00238, EC 2.3.1.9). Catalysed by acetyl-CoA C-acetyltransferase: LMOSLCC2372_1475.
2) Acetoacetyl-CoA + Acetyl-CoA <=> (S)-3-Hydroxy-3-methylglutaryl-CoA. (S)-3-Hydroxy-3-methylglutaryl-CoA + CoA <=> Acetyl-CoA + H2O + Acetoacetyl-CoA (R01978, EC 2.3.3.10). Catalysed by hydroxymethylglutaryl-CoA synthase: mvaS (LMOSLCC2372_1476).
3) (S)-3-Hydroxy-3-methylglutaryl-CoA <=> (R)-Mevalonate. Reaction R02082. No gene is listed for this step.
4) (R)-Mevalonate <=> (R)-5-Phosphomevalonate. ATP + (R)-Mevalonate <=> ADP + (R)-5-Phosphomevalonate (R02245, EC 2.7.1.36). Catalysed by mevalonate kinase: mvk (LMOSLCC2372_0011).
5) (R)-5-Phosphomevalonate <=> (R)-5-Diphosphomevalonate. ATP + (R)-5-Phosphomevalonate <=> ADP + (R)-5-Diphosphomevalonate (R03245, EC 2.7.4.2). Catalysed by phosphomevalonate kinase: LMOSLCC2372_0012.
6) (R)-5-Diphosphomevalonate <=> Isopentenyl diphosphate. Reaction R01121. No gene is listed for this step.
7) Isopentenyl diphosphate <=> Dimethylallyl diphosphate. Reaction R01123 (fni), as in step 8 of reaction sequence 10.

Reaction sequence 50
1) Chorismate <=> Prephenate (R01715, EC 5.4.99.5). Catalysed by chorismate mutase: aroH (LMOSLCC2372_1992); 3-deoxy-7-phosphoheptulonate synthase / chorismate mutase: LMOSLCC2372_1665.
2) Prephenate <=> Phenylpyruvate. Prephenate <=> Phenylpyruvate + H2O + CO2 (R01373, EC 4.2.1.51). Catalysed by prephenate dehydratase: pheA (LMOSLCC2372_1598).
3) Phenylpyruvate <=> L-Phenylalanine. L-Phenylalanine + 2-Oxoglutarate <=> Phenylpyruvate + L-Glutamate (R00694, EC 2.6.1.1, 2.6.1.9). Catalysed by aspartate aminotransferase: aspB-1 (LMOSLCC2372_1963); histidinol-phosphate aminotransferase: hisC.

Reaction sequence 51
1) Chorismate <=> Prephenate. Reaction R01715 (aroH, LMOSLCC2372_1665), as in step 1 of reaction sequence 50.
2) Prephenate <=> 3-(4-Hydroxyphenyl)pyruvate. Prephenate + NAD+ <=> 3-(4-Hydroxyphenyl)pyruvate + CO2 + NADH + H+ (R01728, EC 1.3.1.12). Catalysed by prephenate dehydrogenase: tyrA (LMOSLCC2372_1990).
3) 3-(4-Hydroxyphenyl)pyruvate <=> L-Tyrosine. L-Tyrosine + 2-Oxoglutarate <=> 3-(4-Hydroxyphenyl)pyruvate + L-Glutamate (R00734, EC 2.6.1.1, 2.6.1.9). Catalysed by aspartate aminotransferase: aspB-1; histidinol-phosphate aminotransferase: hisC.

Reaction sequence 52 (genes listed for only part of it)
1) L-Glutamate <=> 4-Aminobutanoate. L-Glutamate <=> 4-Aminobutanoate + CO2 (R00261, EC 4.1.1.15). Catalysed by glutamate decarboxylase: LMOSLCC2372_0451, gadG, gadB.
2) 4-Aminobutanoate <=> Succinate semialdehyde. Reaction R01648 or R10178. No gene is listed for this step.
3) Succinate semialdehyde <=> Succinate. Succinate semialdehyde + NAD+ + H2O <=> Succinate + NADH + H+ (R00713, EC 1.2.1.16). Catalysed by succinate-semialdehyde dehydrogenase / glutarate-semialdehyde dehydrogenase: gabD (LMOSLCC2372_0926). Alternatively: Succinate semialdehyde + NADP+ + H2O <=> Succinate + NADPH + H+ (R00714, EC 1.2.1.16, 1.2.1.79). Catalysed by succinate-semialdehyde dehydrogenase / glutarate-semialdehyde dehydrogenase: gabD.

Reaction sequence 53 (genes listed for only part of it)
1) Pyruvate <=> (R)-2-Methylmalate. Reaction R07399. No gene is listed for this step.
2) (R)-2-Methylmalate <=> 2-Methylmaleate. (R)-2-Methylmalate <=> 2-Methylmaleate + H2O (R03896, EC 4.2.1.35). Catalysed by 3-isopropylmalate/(R)-2-methylmalate dehydratase large subunit: leuC; 3-isopropylmalate/(R)-2-methylmalate dehydratase small subunit: leuD.
3) 2-Methylmaleate <=> D-erythro-3-Methylmalate. 2-Methylmaleate + H2O <=> D-erythro-3-Methylmalate (R03898, EC 4.2.1.35). Catalysed by 3-isopropylmalate/(R)-2-methylmalate dehydratase large subunit: leuC; 3-isopropylmalate/(R)-2-methylmalate dehydratase small subunit: leuD.
4) D-erythro-3-Methylmalate <=> 2-Oxobutanoate. 2-Oxobutanoate + CO2 + NADH + H+ <=> D-erythro-3-Methylmalate + NAD+ (R00994, EC 1.1.1.85). Catalysed by 3-isopropylmalate dehydrogenase: leuB.

Reaction sequence 54 (genes listed for only part of it)
1) L-Methionine <=> S-Adenosyl-L-methionine. Orthophosphate + Diphosphate + S-Adenosyl-L-methionine <=> ATP + L-Methionine + H2O (R00177, EC 2.5.1.6). Catalysed by S-adenosylmethionine synthetase: metK (LMOSLCC2372_1729).
2) S-Adenosyl-L-methionine <=> S-Adenosyl-L-homocysteine. Reaction R10404. No gene is listed for this step.
3) S-Adenosyl-L-homocysteine <=> S-Ribosyl-L-homocysteine. S-Adenosyl-L-homocysteine + H2O <=> S-Ribosyl-L-homocysteine + Adenine (R00194, EC 3.2.2.9). Catalysed by adenosylhomocysteine nucleosidase: LMOSLCC2372_1556.
4) S-Ribosyl-L-homocysteine <=> L-Homocysteine. S-Ribosyl-L-homocysteine <=> (S)-4,5-Dihydroxypentane-2,3-dione + L-Homocysteine (R01291, EC 4.4.1.21). Catalysed by S-ribosylhomocysteine lyase: luxS (LMOSLCC2372_1349).
5) L-Homocysteine <=> L-Cystathionine. Reaction R10305. No gene is listed for this step.
6) L-Cystathionine <=> L-Cysteine. Reaction R01001. No gene is listed for this step.

Reaction sequence 55
1) 3-Phospho-D-glycerate <=> 3-Phosphonooxypyruvate. 3-Phospho-D-glycerate + NAD+ <=> 3-Phosphonooxypyruvate + NADH + H+ (R01513, EC 1.1.1.95). Catalysed by D-3-phosphoglycerate dehydrogenase / 2-oxoglutarate reductase: LMOSLCC2372_2904.
2) 3-Phosphonooxypyruvate <=> O-Phospho-L-serine. O-Phospho-L-serine + 2-Oxoglutarate <=> 3-Phosphonooxypyruvate + L-Glutamate (R04173, EC 2.6.1.52). Catalysed by phosphoserine aminotransferase: serC (LMOSLCC2372_2905).

The pathway described above: Metabolic pathways - Listeria monocytogenes SLCC2372 (serotype 1/2c)
KEGG pathway lmx01100
